recon (ImNotaGit/MTA): Galactose metabolism
Organism: Homo sapiens
12 reactions and 19 genes.

1. sucrose hydrolyzing enxyme, extracellular, EC 2.4.1.10, 2.4.1.4, 2.4.1.9
   H2O + Sucrose => D-Fructose + D-Glucose  (extracellular space)
   Genes: (SI) or (MGAM)

2. ketohexokinase (D-tagatose)
   ATP + D-Tagatose => ADP + H+ + D-Tagatose 1-phosphate  (cytosol)
   Genes: (KHK) or (KHK)

3. D-Tagatose 1-phosphate D-glyceraldehyde-3-phosphate-lyase
   D-Tagatose 1-phosphate <=> Dihydroxyacetone phosphate + D-Glyceraldehyde  (cytosol)
   Genes: ALDOB

4. b-galactosidase,lysosomal, EC 3.2.1.108, 3.2.1.23
   H2O + Lactose => D-Galactose + D-Glucose  (lysosome)
   Genes: (CTSA) and (GLB1) and (GALNS) and (NEU1) or (CTSA) and (GLB1)

5. D-Galactose:NADP+ 1-oxidoreductase, EC 1.1.1.21
   D-Galactose + H+ + NADPH <=> Galactitol + NADP+  (cytosol)
   Genes: (AKR1B1) or (AKR1A1) or (AKR1A1)

6. b-galactosidase, extracellular, EC 3.2.1.108, 3.2.1.23
   H2O + Lactose => D-Galactose + D-Glucose  (extracellular space)
   Genes: LCT

7. galactokinase
   ATP + D-Galactose => ADP + alpha-D-Galactose 1-phosphate + H+  (cytosol)
   Genes: (GALK1) or (GALK2) or (GALK2)

8. UDPglucose--hexose-1-phosphate uridylyltransferase, EC 2.7.7.12
   alpha-D-Galactose 1-phosphate + UDPglucose <=> D-Glucose 1-phosphate + UDPgalactose  (cytosol)
   Genes: (GALT) or (GALT) or (GALT)

9. UTP-glucose-1-phosphate uridylyltransferase
   D-Glucose 1-phosphate + H+ + UTP <=> Diphosphate + UDPglucose  (cytosol)
   Genes: (UGP2) or (UGP2) or (UGP2)

10. UDPglucose 4-epimerase, EC 5.1.3.2
   UDPglucose <=> UDPgalactose  (cytosol)
   Genes: (GALE) or (GALE)

11. galactose-1-phosphate uridylyltransferase, EC 2.7.7.10, 2.7.7.64
   alpha-D-Galactose 1-phosphate + H+ + UTP <=> Diphosphate + UDPgalactose  (cytosol)
   Genes: (GALT) or (GALT) or (GALT)

12. UDPgalactose:D-glucose 4-beta-D-galactosyltransferase, Golgi apparatus, EC 2.4.1.22
   D-Glucose + UDPgalactose => H+ + Lactose + UDP  (Golgi apparatus)
   Genes: (LALBA) and (B4GALT1) or (B4GALT2) or (B4GALT2)

Genes: ALDOB, SI, MGAM, KHK, CTSA, GLB1, GALNS, NEU1, GALE, GALT, AKR1B1, AKR1A1, LCT, GALK1, GALK2, UGP2, LALBA, B4GALT1, B4GALT2